Andres (Talon-Jost/SynCom): L-alanine degradation II (to D-lactate)
Organism: an organism or community that the file does not name
3 reactions and 3 genes.

reaction | equation | compartment | EC | gene rule | PMID
(R)-Lactate:NAD+ oxidoreductase | NAD + D-Lactate ⇌ H+ + Pyruvate + NADH | cytosol | 1.1.1.28 | gnl_DSMZ_unitig_0_quiver_consensus_5118155_5119120 | -
L-Alanine:2-oxoglutarate aminotransferase | 2-Oxoglutarate + L-Alanine ⇌ Pyruvate + L-Glutamate | cytosol | 2.6.1.2 | gnl_DSMZ_unitig_0_quiver_consensus_4900090_4901292 | -
L-Glutamate:NAD+ oxidoreductase (deaminating) | H2O + NAD + L-Glutamate ⇌ H+ + NH3 + NADH + 2-Oxoglutarate | cytosol | 1.4.1.3 | gnl_DSMZ_unitig_0_quiver_consensus_6095055_6093730 | -